A KEGG organism pathway
Organism: Klebsiella sp. M5al (Prokaryotes > Bacteria > Enterobacteria > Klebsiella)
Derived from the reference map by orthology, which does not show that the pathway is active here.
Only part of this genome's gene assignments is listed here.

[Reactions]
  L-Tyrosine => L-Tyrosyl-tRNA(Tyr). ATP + L-Tyrosine + tRNA(Tyr) <=> AMP + Diphosphate + L-Tyrosyl-tRNA(Tyr) (R02918, EC 6.1.1.1). Catalysed by tyrosyl-tRNA synthetase: BWI76_16405.
  L-Alanine => L-Alanyl-tRNA. ATP + L-Alanine + tRNA(Ala) <=> AMP + Diphosphate + L-Alanyl-tRNA (R03038, EC 6.1.1.7). Catalysed by alanyl-tRNA synthetase: BWI76_04400, BWI76_22170.
  L-Arginine => L-Arginyl-tRNA(Arg). ATP + L-Arginine + tRNA(Arg) <=> AMP + Diphosphate + L-Arginyl-tRNA(Arg) (R03646, EC 6.1.1.19). Catalysed by arginyl-tRNA synthetase: BWI76_18210.
  L-Asparagine => L-Asparaginyl-tRNA(Asn). ATP + L-Asparagine + tRNA(Asn) <=> AMP + Diphosphate + L-Asparaginyl-tRNA(Asn) (R03648, EC 6.1.1.22). Catalysed by asparaginyl-tRNA synthetase: BWI76_09880.
  L-Cysteine => L-Cysteinyl-tRNA(Cys). ATP + L-Cysteine + tRNA(Cys) <=> AMP + Diphosphate + L-Cysteinyl-tRNA(Cys) (R03650, EC 6.1.1.16). Catalysed by cysteinyl-tRNA synthetase: BWI76_07090.
  L-Glutamine => Glutaminyl-tRNA. ATP + L-Glutamine + tRNA(Gln) <=> AMP + Diphosphate + Glutaminyl-tRNA (R03652, EC 6.1.1.18). Catalysed by glutaminyl-tRNA synthetase: BWI76_08225.
  Glycine => Glycyl-tRNA(Gly). ATP + Glycine + tRNA(Gly) <=> AMP + Diphosphate + Glycyl-tRNA(Gly) (R03654, EC 6.1.1.14). Catalysed by glycyl-tRNA synthetase alpha chain: BWI76_27000; glycyl-tRNA synthetase beta chain: BWI76_26995.
  L-Histidine => L-Histidyl-tRNA(His). ATP + L-Histidine + tRNA(His) <=> AMP + Diphosphate + L-Histidyl-tRNA(His) (R03655, EC 6.1.1.21). Catalysed by histidyl-tRNA synthetase: BWI76_21080.
  L-Isoleucine => L-Isoleucyl-tRNA(Ile). ATP + L-Isoleucine + tRNA(Ile) <=> AMP + Diphosphate + L-Isoleucyl-tRNA(Ile) (R03656, EC 6.1.1.5). Catalysed by isoleucyl-tRNA synthetase: BWI76_04340.
  L-Leucine => L-Leucyl-tRNA. ATP + L-Leucine + tRNA(Leu) <=> AMP + Diphosphate + L-Leucyl-tRNA (R03657, EC 6.1.1.4). Catalysed by leucyl-tRNA synthetase: BWI76_08075.
  L-Lysine => L-Lysyl-tRNA. ATP + L-Lysine + tRNA(Lys) <=> AMP + Diphosphate + L-Lysyl-tRNA (R03658, EC 6.1.1.6). Catalysed by lysyl-tRNA synthetase, class II: BWI76_07205, BWI76_23795.
  L-Methionine => L-Methionyl-tRNA. ATP + L-Methionine + tRNA(Met) <=> AMP + Diphosphate + L-Methionyl-tRNA (R03659, EC 6.1.1.10). Catalysed by methionyl-tRNA synthetase: metG (BWI76_19425).
  L-Methionyl-tRNA + 10-Formyltetrahydrofolate <=> Tetrahydrofolate + N-Formylmethionyl-tRNA (R03940, EC 2.1.2.9). Catalysed by methionyl-tRNA formyltransferase: BWI76_25675.
  L-Phenylalanine => L-Phenylalanyl-tRNA(Phe). ATP + L-Phenylalanine + tRNA(Phe) <=> AMP + Diphosphate + L-Phenylalanyl-tRNA(Phe) (R03660, EC 6.1.1.20). Catalysed by phenylalanyl-tRNA synthetase alpha chain: BWI76_17125; phenylalanyl-tRNA synthetase beta chain: BWI76_17120.
  L-Proline => L-Prolyl-tRNA(Pro). ATP + L-Proline + tRNA(Pro) <=> AMP + Diphosphate + L-Prolyl-tRNA(Pro) (R03661, EC 6.1.1.15). Catalysed by prolyl-tRNA synthetase: BWI76_05340.
  L-Serine => L-Seryl-tRNA(Ser). ATP + L-Serine + tRNA(Ser) <=> AMP + Diphosphate + L-Seryl-tRNA(Ser) (R03662, EC 6.1.1.11). Catalysed by seryl-tRNA synthetase: BWI76_09675.
  L-Threonine => L-Threonyl-tRNA(Thr). ATP + L-Threonine + tRNA(Thr) <=> AMP + Diphosphate + L-Threonyl-tRNA(Thr) (R03663, EC 6.1.1.3). Catalysed by threonyl-tRNA synthetase: BWI76_17150.
  L-Tryptophan => L-Tryptophanyl-tRNA(Trp). ATP + L-Tryptophan + tRNA(Trp) <=> AMP + Diphosphate + L-Tryptophanyl-tRNA(Trp) (R03664, EC 6.1.1.2). Catalysed by tryptophanyl-tRNA synthetase: BWI76_03525, BWI76_26060.
  L-Valine => L-Valyl-tRNA(Val). ATP + L-Valine + tRNA(Val) <=> AMP + Diphosphate + L-Valyl-tRNA(Val) (R03665, EC 6.1.1.9). Catalysed by valyl-tRNA synthetase: BWI76_03030.
  L-Aspartate => L-Aspartyl-tRNA(Asp). tRNA(Asp) + L-Aspartate + ATP <=> L-Aspartyl-tRNA(Asp) + Diphosphate + AMP (R05577, EC 6.1.1.12). Catalysed by aspartyl-tRNA synthetase: BWI76_18170.
  L-Glutamate => L-Glutamyl-tRNA(Glu). tRNA(Glu) + L-Glutamate + ATP <=> L-Glutamyl-tRNA(Glu) + Diphosphate + AMP (R05578, EC 6.1.1.17). Catalysed by glutamyl-tRNA synthetase: BWI76_20570.
  L-Serine => L-Seryl-tRNA(Sec). ATP + L-Serine + tRNA(Sec) <=> AMP + Diphosphate + L-Seryl-tRNA(Sec) (R08218, EC 6.1.1.11). Catalysed by seryl-tRNA synthetase: BWI76_09675.
  L-Seryl-tRNA(Sec) => L-Selenocysteinyl-tRNA(Sec). L-Seryl-tRNA(Sec) + Selenophosphoric acid <=> L-Selenocysteinyl-tRNA(Sec) + Orthophosphate (R08219, EC 2.9.1.1). Catalysed by L-seryl-tRNA(Ser) seleniumtransferase: BWI76_02890, BWI76_27140.

[Other genes on the map]
  BWI76_18635: tRNA-Asn [K14220]
  BWI76_01150: tRNA-His [K14226]
  BWI76_01400: tRNA-Ile [K14227]
  BWI76_27600: tRNA-Sec [K14238]

The pathway described above: Aminoacyl-tRNA biosynthesis - Klebsiella sp. M5al
KEGG pathway klm00970
Class: Genetic Information Processing > Translation
